KBase model GCF_000148645.1: Porphyrin and chlorophyll metabolism
Organism: Ferrimonas balearica DSM 9799
24 reactions and 15 genes.
The model file names no subsystems; reactions are grouped by the subsystem or pathway that their identifiers have in BiGG, VMH, KEGG or MetaCyc, so a group may be only a fragment of its pathway.

- 4 H+ + UroporphyrinogenI <-> 4 CO2 + CoproporphyrinogenI in the cytosol. Uroporphyrinogen I carboxy-lyase (EC 4.1.1.37), encoded by hemE [FBAL_RS01990].
- ATP + (R)-1-Aminopropan-2-yl phosphate + Adenosylcobyric acid <-> ADP + Phosphate + H+ + Adenosyl cobinamide phosphate in the cytosol. adenosylcobyric acid:(R)-1-aminopropan-2-yl phosphate ligase (EC 6.3.1.10), encoded by FBAL_RS03355.
- GTP + Adenosyl cobinamide phosphate -> PPi + H+ + Adenosylcobinamide-GDP in the cytosol. Adenosyl cobinamide phosphate guanyltransferase (EC 2.7.7.62), no gene assigned.
- alpha-Ribazole + Adenosylcobinamide-GDP -> H+ + GMP + Calomide in the cytosol. Adenosylcobalamin 5'-phosphate synthase (EC 2.7.8.26), no gene assigned.
- ATP + H+ + Cob(I)yrinate diamide <-> Triphosphate + Adenosyl cobyrinate diamide in the cytosol. ATP:cob(I)yrinic acid-a,c-diamide Cobeta-adenosyltransferase (EC 2.5.1.17), encoded by cobO [FBAL_RS15460].
- ATP + H+ + Cobinamide <-> Triphosphate + Adenosyl cobinamide in the cytosol. ATP:cobinamide Cobeta-adenosyltransferase (EC 2.5.1.17), encoded by cobO [FBAL_RS15460].
- ATP + 1-Aminopropan-2-ol + Adenosylcobyric acid <-> ADP + Phosphate + H+ + Adenosyl cobinamide in the cytosol. adenosylcobyric acid:(R)-1-aminopropan-2-ol ligase (ADP-forming) (EC 6.3.1.10), encoded by FBAL_RS03355.
- GTP + Adenosyl cobinamide -> GDP + H+ + Adenosyl cobinamide phosphate in the cytosol. rxn04413 (EC 2.7.1.156), no gene assigned.
- 2 5-Aminolevulinate -> 2 H2O + H+ + Porphobilinogen in the cytosol. 5-aminolevulinate hydro-lyase (adding 5-aminolevulinate and cyclizing; porphobilinogen-forming) (EC 4.2.1.24), encoded by hemB [FBAL_RS18165].
- H2O + 4 Porphobilinogen -> 4 NH3 + Hydroxymethylbilane in the cytosol. porphobilinogen:(4-[2-carboxyethyl]-3-[carboxymethyl]pyrrol-2-yl)methyltransferase (hydrolysing) (EC 2.5.1.61, 4.3.1.8), encoded by hemC [FBAL_RS18840].
- Hydroxymethylbilane <-> H2O + UroporphyrinogenIII in the cytosol. Hydroxymethylbilane hydro-lyase(cyclizing) (EC 4.2.1.75), encoded by FBAL_RS19745.
- 4 H+ + UroporphyrinogenIII <-> 4 CO2 + CoproporphyrinogenIII in the cytosol. Uroporphyrinogen-III carboxy-lyase (EC 4.1.1.37), encoded by hemE [FBAL_RS01990].
- 2 S-Adenosyl-L-methionine + CoproporphyrinogenIII <-> 2 CO2 + 2 L-Methionine + ProtoporphyrinogenIX + 2 5'-Deoxyadenosine in the cytosol. coproporphyrinogen-III:S-adenosyl-L-methionine oxidoreductase(decarboxylating) (EC 1.3.98.3, 1.3.99.22), encoded by hemN [FBAL_RS19100].
- O2 + 2 H+ + CoproporphyrinogenIII <-> 2 H2O + 2 CO2 + ProtoporphyrinogenIX in the cytosol. Coproporphyrinogen:oxygen oxidoreductase(decarboxylating) (EC 1.3.3.3), encoded by hemF [FBAL_RS00155].
- 5-Aminolevulinate <-> L-Glutamate1-semialdehyde in the cytosol. (S)-4-Amino-5-oxopentanoate 4,5-aminomutase (EC 5.4.3.8), encoded by hemL [FBAL_RS15940].
- NADPH + H+ + L-Glutamyl-tRNA-Glu <-> NADP + L-Glutamate1-semialdehyde + tRNA-Glu in the cytosol. L-glutamate-semialdehyde: NADP+ oxidoreductase(L-glutamyl-tRNA(Glu)-forming) (EC 1.2.1.70), encoded by hemA [FBAL_RS14480].
- ATP + L-Glutamate + tRNA-Glu -> PPi + AMP + H+ + L-Glutamyl-tRNA-Glu in the cytosol. L-Glutamate:tRNA(Glu) ligase (AMP-forming) (EC 6.1.1.17, 6.1.1.24), encoded by gltX [FBAL_RS13215].
- 2 H+ + Siroheme <-> Sirohydrochlorin + Fe2+ in the cytosol. S-Adenosyl-L-methionine:uroporphyrin-III C-methyltransferase (EC 4.99.1.4), encoded by FBAL_RS19665.
- O2 + 4 H+ + 4 Fe2+ <-> 2 H2O + 4 fe3 in the cytosol. Fe(II):oxygen oxidoreductase (EC 1.16.3.1), encoded by FBAL_RS00600.
- Protoporphyrin + Fe2+ <-> Heme + 2 H+ in the cytosol. protoheme ferro-lyase (protoporphyrin-forming) (EC 4.99.1.1), encoded by hemH [FBAL_RS06100].
- H2O + Heme + Farnesyldiphosphate <-> PPi + H+ + hemeO in the cytosol. protoheme IX farnesyltransferase (EC 2.5.1.-), encoded by cyoE [FBAL_RS01000].
- NAD + Precorrin 2 -> NADH + 2 H+ + Sirohydrochlorin in the cytosol. S-Adenosyl-L-methionine:uroporphyrin-III C-methyltransferase (EC 1.3.1.76), no gene assigned.
- Nicotinate ribonucleotide + Dimethylbenzimidazole -> H+ + Niacin + alpha-Ribazole 5'-phosphate in the cytosol. Nicotinate-nucleotide:dimethylbenzimidazole phospho-D-ribosyltransferase (EC 2.4.2.21), no gene assigned.
- H2O + alpha-Ribazole 5'-phosphate -> Phosphate + alpha-Ribazole in the cytosol. alpha-ribazole 5-phosphate phosphatase (EC 3.1.3.73), no gene assigned.